AGORA2 Staphylococcus aureus M0953: Aminosugar metabolism
Organism: Staphylococcus aureus M0953
13 reactions and 16 genes.

1. N-Acetylneuraminate lyase (ACNML), EC 4.1.3.3
   N-acetylneuraminate => N-acetyl-D-mannosamine + Pyruvate  (cytosol)
   Genes: U3U_RS16605
   Rhea 23299; KEGG R01811; MetaNetX MNXR95296

2. N-Acetyl-D-Mannosamine Kinase (AMANK), EC 2.7.1.60
   N-acetyl-D-mannosamine + ATP => N-acetyl-D-mannosamine 6-phosphate(2-) + ADP + H+  (cytosol)
   Genes: U3U_RS16610
   Rhea 25256; KEGG R02705; MetaNetX MNXR95805

3. N-acetylmannosamine 6-phosphate epimerase (AMANAPEr), EC 5.1.3.9
   N-acetyl-D-mannosamine 6-phosphate(2-) <=> N-acetyl-D-glucosamine 6-phosphate(2-)  (cytosol)
   Genes: U3U_RS16620
   MetaNetX MNXR81674

4. N-Acetylglucosamine-6-Phosphate Deacetylase (AGDC), EC 3.5.1.25
   N-acetyl-D-glucosamine 6-phosphate(2-) + H2O => Acetate + D-Glucosamine 6-phosphate  (cytosol)
   Genes: U3U_RS05185
   Rhea 22939; KEGG R02059; MetaNetX MNXR95528

5. Glucosamine-6-Phosphate Deaminase (G6PDA), EC 3.5.99.6
   D-Glucosamine 6-phosphate + H2O => D-Fructose 6-phosphate + Ammonium  (cytosol)
   Genes: U3U_RS04535
   Rhea 12175; KEGG R00765; MetaNetX MNXR99905

6. Glutamine-Fructose-6-Phosphate Transaminase (GF6PTA), EC 2.6.1.16
   D-Fructose 6-phosphate + L-glutamine => D-Glucosamine 6-phosphate + L-glutamate  (cytosol)
   Genes: 1158704.3.1638.peg
   MetaNetX MNXR100107

7. UDP-N-acetyl-D-glucosamine 2-epimerase (Hydrolysis) (UAG2EMA), EC 3.2.1.183, 5.1.3.14, 5.1.3.7
   H2O + UDP-N-acetyl-alpha-D-glucosamine(2-) <=> N-acetyl-D-mannosamine + H+ + UDP  (cytosol)
   Genes: U3U_RS15870 or U3U_RS12150 or U3U_RS15825
   KEGG R00414; MetaNetX MNXR105025

8. UDP-N-Acetylglucosamine Diphosphorylase (UAGDP), EC 2.7.7.23
   N-Acetyl-D-glucosamine 1-phosphate + H+ + UTP => Diphosphate + UDP-N-acetyl-alpha-D-glucosamine(2-)  (cytosol)
   Genes: 1158704.3.20_5_4.peg
   MetaNetX MNXR105033

9. UDP-N-acetylglucosamine 2-epimerase (UAG2E), EC 5.1.3.14
   UDP-N-acetyl-alpha-D-glucosamine(2-) <=> UDP-N-acetyl-D-mannosamine  (cytosol)
   Genes: U3U_RS15870 or U3U_RS15825 or U3U_RS12150
   MetaNetX MNXR55976

10. beta-1,4-N-acetylmannosaminyltransferase (UACMAMAT), EC 2.4.1.187
   UDP-N-acetyl-D-mannosamine + Undecaprenyl diphospho N-acetyl-glucosamine <=> N-Acetyl-beta-D-mannosaminyl-1,4-N-acetyl-D- glucosaminyldiphosphoundecaprenol + H+ + UDP  (cytosol)
   Genes: U3U_RS04860
   MetaNetX MNXR71097

11. UDP-N-acetyl-D-mannosamine oxidoreductase (UACMAMO), EC 1.1.1.336
   H2O + 2 NAD+ + UDP-N-acetyl-D-mannosamine => 3 H+ + 2 NADH + UDP-N-acetyl-D-mannosaminouronate  (cytosol)
   Genes: U3U_RS15865
   MetaNetX MNXR55975

12. UDP-N-Acetylglucosamine 4-Epimerase (UAG4E), EC 5.1.3.7
   UDP-N-acetyl-alpha-D-glucosamine(2-) <=> UDP-N-acetyl-D-galactosamine(2-)  (cytosol)
   Genes: U3U_RS15860 or U3U_RS15685
   MetaNetX MNXR55978

13. UDP-N-acetylglucosamine 1-carboxyvinyltransferase (EC 2.5.1.7) (UAGCVT_r)
   Phosphoenolpyruvate + UDP-N-acetyl-alpha-D-glucosamine(2-) <=> phosphate + UDP-N-acetyl-3-O-(1-carboxyvinyl)-D-glucosamine  (cytosol)
   Genes: U3U_RS12095 or U3U_RS12215
   MetaNetX MNXR55980

Genes: U3U_RS16605, U3U_RS05185, U3U_RS16620, U3U_RS16610, U3U_RS04535, 1158704.3.1638.peg, U3U_RS04860, U3U_RS15865, U3U_RS15870, U3U_RS15825, U3U_RS12150, U3U_RS15860, U3U_RS15685, U3U_RS12095, U3U_RS12215, 1158704.3.20_5_4.peg